AGORA2 Escherichia coli O103H25 str CVM9340: Glycolysis/gluconeogenesis
Organism: Escherichia coli O103H25 str CVM9340
38 reactions and 69 genes.

reaction | equation | compartment | EC | gene rule | PMID
6PHBG: 6-phospho-beta-glucosidase | H2O + Salicin 6-phosphate => 2-(Hydroxymethyl)phenol + D-Glucose 6-phosphate | cytosol | 3.2.1.86 | WP_000078722.1 or WP_000110373.1 or BD78_RS01535 or WP_000643227.1 or WP_001363803.1 or BD78_RS25345 or BD78_RS21595 or WP_000012618.1 | -
G6PI: alpha-D-Glucose 6-phosphate ketol-isomerase | D-Glucose 6-phosphate <=> beta-D-glucose 6-phosphate | cytosol | 5.3.1.9 | BD78_RS09700 or WP_000790011.1 | -
G6PI3: beta-D-Glucose 6-phosphate ketol-isomerase | beta-D-glucose 6-phosphate <=> D-Fructose 6-phosphate | cytosol | 5.3.1.9 | WP_000790011.1 or BD78_RS09700 | -
PFK: Phosphofructokinase | ATP + D-Fructose 6-phosphate => ADP + D-Fructose 1,6-bisphosphate + H+ | cytosol | 2.7.1.11 | 1165940.3.2316_23.peg or 1165940.3.4347_22.peg | -
FBA: Fructose-Bisphosphate Aldolase | D-Fructose 1,6-bisphosphate <=> Dihydroxyacetone phosphate + Glyceraldehyde 3-phosphate | cytosol | 4.1.2.13 | 1165940.3.1761_4.peg or 1165940.3.2471_5.peg | -
TPI: Triose-Phosphate Isomerase | Dihydroxyacetone phosphate <=> Glyceraldehyde 3-phosphate | cytosol | 5.3.1.1 | 1165940.3.4350_45.peg | -
GAPD: Glyceraldehyde-3-Phosphate Dehydrogenase | Glyceraldehyde 3-phosphate + NAD+ + phosphate <=> 3-Phospho-D-glyceroyl phosphate + H+ + NADH | cytosol | 1.2.1.12, 1.2.1.59 | 1165940.3.4185_11.peg | -
ACYP: Acylphosphatase | 3-Phospho-D-glyceroyl phosphate + H2O => 3-Phospho-D-glycerate + H+ + phosphate | cytosol | 3.6.1.7 | BD78_RS11670 | -
PGK: Phosphoglycerate Kinase | 3-Phospho-D-glycerate + ATP <=> 3-Phospho-D-glyceroyl phosphate + ADP | cytosol | 2.7.2.3 | 1165940.3.2472_30.peg | -
DPGM: Diphosphoglyceromutase | 3-Phospho-D-glyceroyl phosphate <=> 2,3-bisphosphonato-D-glycerate(5-) + H+ | cytosol | 5.4.2.4 | BD78_RS17375 | -
PGM: Phosphoglycerate Mutase | D-Glycerate 2-phosphate <=> 3-Phospho-D-glycerate | cytosol | 5.4.2.1, 5.4.2.11, 5.4.2.12 | 1165940.3.2981_33.peg or 1165940.3.3146_33.peg | -
FBP: Fructose-Bisphosphatase | D-Fructose 1,6-bisphosphate + H2O => D-Fructose 6-phosphate + phosphate | cytosol | 3.1.3.11 | 1165940.3.2202_8.peg or 1165940.3.2481_10.peg or 1165940.3.4356_10.peg | -
PGI: Glucose-6-Phosphate Isomerase | D-Glucose 6-phosphate <=> D-Fructose 6-phosphate | cytosol | 5.3.1.9 | 1165940.3.3236_27.peg | -
PGMT2: phosphoglucomutase | beta D-Glucose 1-phosphate <=> beta-D-glucose 6-phosphate | cytosol | 5.4.2.2 | (BD78_RS04810 or WP_000775779.1) or (BD78_RS04810 or WP_000775779.1) | -
PGMT: Phosphoglucomutase | D-Glucose 1-phosphate <=> D-Glucose 6-phosphate | cytosol | 5.4.2.2, 5.4.2.5, 5.4.2.8 | BD78_RS06175 or (BD78_RS04810 or WP_000775779.1) | -
6PHBG2: Salicin 6 phosphate glucohydrolase | H2O + Salicin 6-phosphate => 2-(Hydroxymethyl)phenol + beta-D-glucose 6-phosphate | cytosol | 3.2.1.86 | BD78_RS24380 or (WP_000643227.1 or WP_000078722.1 or WP_000110373.1 or BD78_RS01535 or BD78_RS21595 or WP_000012618.1 or WP_001363803.1 or BD78_RS25345) or (WP_001363803.1 or BD78_RS25345 or WP_000012618.1 or BD78_RS21595 or WP_000110373.1 or BD78_RS01535 or WP_000078722.1 or WP_000643227.1) | -
AB6PGH: Arbutin 6-phosphate glucohydrolase | Arbutin 6-phosphate + H2O => D-Glucose 6-phosphate + Hydroquinone | cytosol | 3.2.1.86 | WP_000643227.1 or WP_000078722.1 or WP_000110373.1 or BD78_RS01535 or BD78_RS21595 or WP_000012618.1 or WP_001363803.1 or BD78_RS25345 | -
AB6PGH2: Arbutin 6-phosphate glucohydrolase | Arbutin 6-phosphate + H2O => beta-D-glucose 6-phosphate + Hydroquinone | cytosol | 3.2.1.86 | BD78_RS24380 or (WP_000110373.1 or BD78_RS01535 or WP_000078722.1 or WP_000643227.1 or WP_001363803.1 or BD78_RS25345 or WP_000012618.1 or BD78_RS21595) or (BD78_RS25345 or WP_001363803.1 or BD78_RS21595 or WP_000012618.1 or WP_000078722.1 or BD78_RS01535 or WP_000110373.1 or WP_000643227.1) | -
AHPPM: alpha-D-Hexose 1-phosphate 1,6-phosphomutase | alpha-D-Hexose 1-phosphate <=> alpha-D-Hexose 6-phosphate | cytosol | - | BD78_RS04810 or WP_000775779.1 | -
ALCD2x: alcohol dehydrogenase (ethanol) | Ethanol + NAD+ <=> Acetaldehyde + H+ + NADH | cytosol | 1.1.1.1, 1.1.1.71 | (WP_000737360.1 or WP_001443420.1 or BD78_RS02645 or WP_001349988.1 or BD78_RS10325 or BD78_RS19515 or BD78_RS13540 or BD78_RS20635 or WP_000645213.1 or BD78_RS00910) or (WP_001349988.1 or BD78_RS10325 or WP_001443420.1 or WP_000737360.1 or BD78_RS02645 or BD78_RS00910 or WP_000645213.1 or BD78_RS19515 or BD78_RS13540 or BD78_RS20635) | -
ALDD2x: Aldehyde Dehydrogenase (Acetaldehyde, NAD) | Acetaldehyde + H2O + NAD+ => Acetate + 2 H+ + NADH | cytosol | 1.2.1.3, 1.2.1.5 | WP_001075711.1 or WP_000153502.1 or WP_000115939.1 or WP_000183978.1 | -
ACS: Acetyl Coenzyme A Synthetase | Acetate + ATP + CoA => Acetyl-CoA + AMP + Diphosphate | cytosol | 6.2.1.1 | WP_000078239.1 or BD78_RS20325 | -
PDHbr: pyruvate dehydrogenase (dihydrolipoamide) reversible | S-Acetyldihydrolipoamide + CoA <=> Acetyl-CoA + dihydrolipoamide | cytosol | 2.3.1.12 | BD78_RS0126825 | -
PDHc: pyruvate dehydrogenase (dihydrolipoamide dehydrogenase) | dihydrolipoamide + NAD+ => H+ + lipoamide + NADH | cytosol | 1.8.1.4 | BD78_RS09685 or BD78_RS09685 or BD78_RS20765 | -
ALDD8x: aldehyde dehydrogenase D glyceraldehyde NAD | D-Glyceraldehyde + H2O + NAD+ => D-glycerate + 2 H+ + NADH | cytosol | - | WP_001075711.1 or WP_000153502.1 or WP_000183978.1 or WP_000115939.1 | -
BGLA1: 6-phospho-beta-glucosidase | 6-Phospho-beta-D-glucosyl-(1,4)-D-glucose + H2O => D-Glucose 6-phosphate + D-glucose | cytosol | 3.2.1.86 | (WP_000110373.1 or BD78_RS01535 or WP_000078722.1 or WP_000643227.1 or WP_001363803.1 or BD78_RS25345 or WP_000012618.1 or BD78_RS21595) or (BD78_RS25345 or WP_001363803.1 or WP_000012618.1 or BD78_RS21595 or BD78_RS01535 or WP_000110373.1 or WP_000078722.1 or WP_000643227.1) | -
GALM1r: aldose 1-epimerase (glucose), reversible | beta D-glucose <=> D-glucose | cytosol | 5.1.3.3 | (BD78_RS10900 or BD78_RS02630) or BD78_RS10915 | -
HEX1: Hexokinase (D-Glucose:ATP) | ATP + D-glucose => ADP + D-Glucose 6-phosphate + H+ | cytosol | 2.7.1.1, 2.7.1.2 | WP_000170352.1 or BD78_RS10045 | -
ENO: Enolase | D-Glycerate 2-phosphate <=> H2O + Phosphoenolpyruvate | cytosol | 4.2.1.11 | 1165940.3.138_3.peg | -
PYK: Pyruvate Kinase | ADP + H+ + Phosphoenolpyruvate => ATP + Pyruvate | cytosol | 2.7.1.40 | 1165940.3.2364_36.peg or 1165940.3.3309_36.peg | -
LDH_L: L-Lactate Dehydrogenase | L-lactate + NAD+ <=> H+ + NADH + Pyruvate | cytosol | 1.1.1.27 | BD78_RS02095 or BD78_RS02095 | -
PPS: phosphoenolpyruvate synthase | ATP + H2O + Pyruvate => AMP + 2 H+ + Phosphoenolpyruvate + phosphate | cytosol | 2.7.9.2 | BD78_RS14070 or WP_000069369.1 | -
FRUK: fructose-1-phosphate kinase | ATP + D-Fructose 1-phosphate => ADP + D-Fructose 1,6-bisphosphate + H+ | cytosol | 2.7.1.56 | ((BD78_RS22240 or WP_000091263.1) and unknown gene) or (WP_000053443.1 or BD78_RS10905) | -
G1PPi: Glucose-1-phosphatase, irreversible | D-Glucose 1-phosphate + H2O => D-glucose + phosphate | cytosol | - | BD78_RS12665 | -
GLGC: glucose-1-phosphate adenylyltransferase | ATP + D-Glucose 1-phosphate + H+ => ADP alpha-D-glucoside(2-) + Diphosphate | cytosol | 2.7.7.27 | unknown gene and (BD78_RS24115 or WP_000253975.1) | -
HEXb: ATPD-glucose 6-phosphotransferase | ATP + beta D-glucose => ADP + beta-D-glucose 6-phosphate + H+ | cytosol | 2.7.1.1 | WP_000170352.1 or BD78_RS10045 | -
PEHL: 3-Phospho-D-erythronate hydro-lyase | 3-Phospho-D-erythronate <=> H2O + Phosphoenol-4-deoxy-3-tetrulosonate | cytosol | - | BD78_RS17915 or WP_001255632.1 | -
PFK_2: Phosphofructokinase | ATP + D-Tagatose 6-phosphate => ADP + H+ + D-Tagatose 1,6-biphosphate | cytosol | 2.7.1.11 | (unknown gene and (BD78_RS22240 or WP_000091263.1)) or BD78_RS04385 or (WP_000053443.1 or BD78_RS10905) | -

Genes: WP_000078722.1, WP_000110373.1, BD78_RS01535, WP_000643227.1, WP_001363803.1, BD78_RS25345, BD78_RS21595, WP_000012618.1, BD78_RS24380, WP_000078239.1, BD78_RS20325, BD78_RS11670, BD78_RS04810, WP_000775779.1, WP_000737360.1, WP_001443420.1, BD78_RS02645, WP_001349988.1, BD78_RS10325, BD78_RS19515, BD78_RS13540, BD78_RS20635, WP_000645213.1, BD78_RS00910, WP_001075711.1, WP_000153502.1, WP_000115939.1, WP_000183978.1, BD78_RS17375, 1165940.3.138_3.peg, 1165940.3.1761_4.peg, 1165940.3.2471_5.peg, 1165940.3.2202_8.peg, 1165940.3.2481_10.peg, 1165940.3.4356_10.peg, BD78_RS22240, WP_000091263.1, WP_000053443.1, BD78_RS10905, BD78_RS12665, BD78_RS09700, WP_000790011.1, BD78_RS10900, BD78_RS02630, BD78_RS10915, 1165940.3.4185_11.peg, BD78_RS24115, WP_000253975.1, WP_000170352.1, BD78_RS10045, BD78_RS02095, BD78_RS0126825, BD78_RS09685, BD78_RS20765, BD78_RS17915, WP_001255632.1, 1165940.3.2316_23.peg, 1165940.3.4347_22.peg, BD78_RS04385, 1165940.3.3236_27.peg, 1165940.3.2472_30.peg, 1165940.3.2981_33.peg, 1165940.3.3146_33.peg, BD78_RS06175, BD78_RS14070, WP_000069369.1, 1165940.3.2364_36.peg, 1165940.3.3309_36.peg, 1165940.3.4350_45.peg